One subsystem of bin44.mdl (vicru93/Community-scale-metabolic-modelling-in-AD), a genome-scale metabolic model of an organism or community that the file does not name: 10 reactions and 2 genes.
The model file names no subsystems; reactions are grouped by the subsystem or pathway that their identifiers have in BiGG, VMH, KEGG or MetaCyc, so a group may be only a fragment of its pathway.

- 2-Oxoglutarate + L-Tyrosine <=> L-Glutamate + p-hydroxyphenylpyruvate in the cytosol. L-Tyrosine:2-oxoglutarate aminotransferase (EC 2.6.1.5, 2.6.1.57, 2.6.1.1, 2.6.1.9), encoded by bin44.fa_assembly.RAST.CDS.356_mRNA and bin44.fa_assembly.RAST.CDS.356.
- 4-Hydroxybenzoate + Farnesylfarnesylgeraniol => 3-Octaprenyl-4-hydroxybenzoate + PPi + H+ in the cytosol. all-trans-octaprenyl-diphosphate:4-hydroxybenzoate 3-octaprenyltransferase (EC 2.5.1.-, 2.5.1.39), no gene assigned.
- H+ + 3-Octaprenyl-4-hydroxybenzoate => CO2 + 2-Octaprenylphenol in the cytosol. 3-octaprenyl-4-hydroxybenzoate carboxy-lyase (EC 4.1.1.-), no gene assigned.
- Chorismate => Isochorismate in the cytosol. Chorismate hydroxymutase (EC 5.4.99.6, 5.4.4.2), no gene assigned.
- Isochorismate + 2-Oxoglutarate + H+ => CO2 + 2-Succinyl-5-enolpyruvyl-6-hydroxy-3-cyclohexene-1-carboxylate in the cytosol. 2-succinyl-5-enolpyruvyl-6-hydroxy-3-cyclohexene-1-carboxylate synthase (EC 2.2.1.9), no gene assigned.
- 2-Succinyl-5-enolpyruvyl-6-hydroxy-3-cyclohexene-1-carboxylate => SHCHC + Pyruvate in the cytosol. 2-succinyl-6-hydroxy-2,4-cyclohexadiene-1-carboxylate synthase (EC 4.2.99.20), no gene assigned.
- SHCHC => H2O + Succinylbenzoate in the cytosol. (1R,6R)-6-hydroxy-2-succinylcyclohexa-2,4-diene-1-carboxylate hydrolyase (2-succinylbenzoate-forming) (EC 4.2.1.113), no gene assigned.
- Succinylbenzoate + ATP + CoA => PPi + AMP + H+ + Succinylbenzoyl-CoA in the cytosol. O-Succinylbenzoate:CoA ligase (AMP-forming) (EC 6.2.1.26), no gene assigned.
- Succinylbenzoyl-CoA => CoA + 1-4-Dihydroxy-2-naphthoate in the cytosol. O-Succinylbenzoyl-CoA 1,4-dihydroxy-2-naphthoate-lyase (EC 4.1.3.36), no gene assigned.
- S-Adenosyl-L-methionine + 2-Octaprenyl-6-hydroxyphenol => S-Adenosyl-homocysteine + H+ + 2-Octaprenyl-6-methoxyphenol in the cytosol. S-adenosyl-L-methionine:3-(all-trans-octaprenyl)benzene-1,2-diol 2-O-methyltransferase (EC 2.1.1.222), no gene assigned.

Genes: bin44.fa_assembly.RAST.CDS.356_mRNA, bin44.fa_assembly.RAST.CDS.356

Subsystem: Ubiquinone and other terpenoid-quinone biosynthesis